The Consensus Genome-Scale Metabolic Model of Yeast (hongzhonglu/digital_cell_course): Valine, leucine and isoleucine metabolism
Organism: Saccharomyces cerevisiae S288C
22 reactions and 11 genes.

1. 2-aceto-2-hydroxybutanoate synthase (r_0016), EC 2.2.1.6
   2-oxobutanoate + H+ + pyruvate -> (S)-2-acetyl-2-hydroxybutanoate + CO2  (mitochondrion)
   Genes: (ILV6 [YCL009C] and ILV2 [YMR108W]) or ILV2 [YMR108W]
   Evidence: PMID 8972574

2. ketol-acid reductoisomerase (2-aceto-2-hydroxybutanoate) (r_0669), EC 1.1.1.86
   (S)-2-acetyl-2-hydroxybutanoate + H+ + NADPH -> (2R,3R)-2,3-dihydroxy-3-methylpentanoate + NADP(+)  (mitochondrion)
   Genes: ILV5 [YLR355C]
   Evidence: PMID 3027658

3. dihydroxy-acid dehydratase (2,3-dihydroxy-3-methylpentanoate) (r_0353), EC 4.2.1.9
   (2R,3R)-2,3-dihydroxy-3-methylpentanoate -> (S)-3-methyl-2-oxopentanoate + H2O  (mitochondrion)
   Genes: ILV3 [YJR016C]
   Evidence: PMID 14576278

4. isoleucine transaminase (r_0664), EC 2.6.1.42
   2-oxoglutarate + L-isoleucine <-> (S)-3-methyl-2-oxopentanoate + L-glutamate  (mitochondrion)
   Genes: BAT1 [YHR208W]
   Evidence: PMID 8798704

5. leucine transaminase (r_0700), EC 2.6.1.42
   2-oxoglutarate + L-leucine <-> 4-methyl-2-oxopentanoate + L-glutamate  (mitochondrion)
   Genes: BAT1 [YHR208W]
   Evidence: PMID 8798704

6. valine transaminase, mitochondiral (r_1088), EC 2.6.1.42
   2-oxoglutarate + L-valine <-> 3-methyl-2-oxobutanoate + L-glutamate  (mitochondrion)
   Genes: BAT1 [YHR208W]
   Evidence: PMID 9748245

7. 2-isopropylmalate synthase (r_0025), EC 2.3.3.13
   3-methyl-2-oxobutanoate + acetyl-CoA + H2O -> 2-isopropylmalate + CoA + H+  (mitochondrion)
   Genes: LEU4 [YNL104C]
   Evidence: PMID 6090272

8. 2-oxo-4-methyl-3-carboxypentanoate decarboxylation (r_0030), EC 2.6.1.42
   (2S)-2-isopropyl-3-oxosuccinate + H+ -> 4-methyl-2-oxopentanoate + CO2  (mitochondrion)

9. 3-isopropylmalate dehydratase (r_0060), EC 4.2.1.33
   (2R,3S)-3-isopropylmalate <-> 2-isopropylmaleic acid + H2O  (cytoplasm)
   Genes: LEU1 [YGL009C]
   Evidence: PMID 3071717

10. 2-isopropylmalate hydratase (r_0023), EC 4.2.1.33
   2-isopropylmaleic acid + H2O <-> 2-isopropylmalate  (cytoplasm)
   Genes: LEU1 [YGL009C]
   Evidence: PMID 3071717

11. 3-isopropylmalate dehydrogenase (r_0061), EC 1.1.1.85
   (2R,3S)-3-isopropylmalate + NAD -> (2S)-2-isopropyl-3-oxosuccinate + H+ + NADH  (cytoplasm)
   Genes: LEU2 [YCL018W]
   Evidence: PMID 6297759

12. 2-oxo-4-methyl-3-carboxypentanoate decarboxylation (r_0029), EC 2.6.1.42
   (2S)-2-isopropyl-3-oxosuccinate + H+ -> 4-methyl-2-oxopentanoate + CO2  (cytoplasm)

13. leucine transaminase (r_0699), EC 2.6.1.42
   2-oxoglutarate + L-leucine <-> 4-methyl-2-oxopentanoate + L-glutamate  (cytoplasm)
   Genes: BAT2 [YJR148W]
   Evidence: PMID 9748245

14. isoleucine transaminase (r_0663), EC 2.6.1.42
   2-oxoglutarate + L-isoleucine <-> (S)-3-methyl-2-oxopentanoate + L-glutamate  (cytoplasm)
   Genes: BAT2 [YJR148W]
   Evidence: PMID 8798704

15. valine transaminase (r_1087), EC 2.6.1.42
   2-oxoglutarate + L-valine <-> 3-methyl-2-oxobutanoate + L-glutamate  (cytoplasm)
   Genes: BAT2 [YJR148W]
   Evidence: PMID 9748245

16. 2-isopropylmalate synthase (r_0024), EC 2.3.3.13
   3-methyl-2-oxobutanoate + acetyl-CoA + H2O -> 2-isopropylmalate + CoA + H+  (cytoplasm)
   Genes: LEU4 [YNL104C] or LEU9 [YOR108W]
   Evidence: PMID 6090272

17. acetolactate synthase (r_0097), EC 2.2.1.6
   H+ + 2 pyruvate -> 2-acetyllactic acid + CO2  (mitochondrion)
   Genes: (ILV6 [YCL009C] and ILV2 [YMR108W]) or ILV2 [YMR108W]
   Evidence: PMID 8972574

18. acetohydroxy acid isomeroreductase (r_0096), EC 1.1.1.86
   2-acetyllactic acid + H+ + NADPH -> (R)-2,3-dihydroxy-3-methylbutanoate + NADP(+)  (mitochondrion)
   Genes: ILV5 [YLR355C]
   Evidence: PMID 8972574

19. dihydroxy-acid dehydratase (2,3-dihydroxy-3-methylbutanoate) (r_0352), EC 4.2.1.9
   (R)-2,3-dihydroxy-3-methylbutanoate -> 3-methyl-2-oxobutanoate + H2O  (mitochondrion)
   Genes: ILV3 [YJR016C]
   Evidence: PMID 14576278

20. 3-Hydroxy-2-methylpropanoyl-CoA hydrolase (r_4223), EC 3.1.2.4
   H2O + 3-hydroxy-2-methylpropanoyl-CoA -> CoA + H+ + 3-hydroxy-2-methylpropanoate  (mitochondrion)
   Genes: EHD3 [YDR036C]
   Note: added after new annotation (PR #142) | rxnDirection curated (PR #227)

21. (2R,3S)-3-methylmalate:NAD+ oxidoreductase (r_4581), EC 1.1.1.-, 1.1.1.85
   NAD + (2R,3S)-3-methylmalate -> 2-oxobutanoate + CO2 + NADH  (cytoplasm)
   Note: metabolites observed in metabolomics data (PR #156)

22. (S)-3-hydroxyisobutyryl-CoA hydrolase (r_4762), EC 3.1.2.4
   H2O + 3-hydroxyisobutyryl-CoA <-> CoA + H+ + 3-hydroxyisobutyrate  (mitochondrion)
   Genes: EHD3 [YDR036C]
   Note: New rxns from databases curation (PR #304)